Reactions with no subsystem in Streptococcus pneumoniae MNZ11b
Subsystem of AGORA2 Streptococcus pneumoniae MNZ11b, a genome-scale metabolic model of Streptococcus pneumoniae MNZ11b, version 2.01. It holds 4 reactions and 5 genes.

reaction | equation | compartment | EC | gene rule | PMID
ATP synthase (four protons for one ATP) | ADP [cytosol] + 4 H+ [extracellular space] + phosphate [cytosol] => ATP [cytosol] + H2O [cytosol] + 3 H+ [cytosol] | several | 3.6.3.14 | SP3UMMC_RS0105420 and SP3UMMC_RS0105415 and unknown genes and SP3UMMC_RS0105425 and unknown gene and SP3UMMC_RS0105430 and SP3UMMC_RS0105435 | -
Trimethylamine N-oxide reductase (menaquinol 8) | H+ + Menaquinol 8 + Trimethylamine N-oxide => H2O + Menaquinone 8 + trimethylamine | cytosol | 1.6.6.9 | - | -
bio1 | 0.0079397 10-Formyltetrahydrofolate + 0.0079397 2-Demethylmenaquinone 8 + 0.0079397 5-Methyltetrahydrofolate + 0.0079397 acyl carrier protein + 0.0018061 Peptidoglycan polymer (n subunits) + 0.0079397 Adenosylcobalamin + 0.0018061 Anteisoheptadecanoyllipoteichoic acid (n=24), linked, unsubstituted + 0.0018061 Anteisoheptadecanoyllipoteichoic acid (n=24), linked, N-acetyl-D-glucosamine + 0.0018061 Anteisoheptadecanoyllipoteichoic acid (n=24), linked, D-alanine substituted + 0.0018061 Anteisoheptadecanoyllipoteichoic acid (n=24), linked, glucose substituted + 0.26756 L-alanine + 0.0079397 S-Adenosyl-L-methionine + 0.1934 L-arginine + 0.14833 L-asparagine + 0.14833 L-aspartate + 41.2914 ATP + 0.0079397 calcium(2+) + 0.0079397 Chloride + 0.0085871 cardiolipin (tetraoctadecanoyl, n-C18:0) + 0.0085871 cardiolipin (14-methyl-hexadecanoyl, anteiso-C17) + 0.0085871 cardiolipin (15-methyl-hexadecanoyl, iso-C17) + 0.0079397 CoA + 0.0079397 Co2+ + 0.026124 CTP + 0.0079397 Cu2+ + 0.056954 L-cysteine + 0.016233 dATP + 0.010643 dCTP + 0.010643 dGTP + DNA replication + 0.016233 dTTP + 0.0079397 FAD + 0.0079397 Fe2+ + 0.0079397 Fe3+ + 0.261 L-glutamine + 0.261 L-glutamate + 0.40933 Glycine + 0.0018061 glycerol teichoic acid (n=45), linked, unsubstituted + 0.0018061 glycerol teichoic acid (n=45), linked, D-ala substituted + 0.0018061 glycerol teichoic acid (n=45), linked, glucose substituted + 0.0079397 Reduced glutathione + 0.042403 GTP + 41.257 H+ + 0.081948 L-histidine + 0.0018061 Isoheptadecanoyllipoteichoic acid (n=24), linked, unsubstituted + 0.0018061 Isoheptadecanoyllipoteichoic acid (n=24), linked, N-acetyl-D-glucosamine + 0.0018061 Isoheptadecanoyllipoteichoic acid (n=24), linked, D-alanine substituted + 0.0018061 Isoheptadecanoyllipoteichoic acid (n=24), linked, glucose substituted + 0.27043 L-isoleucine + 0.0079397 potassium + 0.34746 L-leucine + 0.3237 L-lysine + 0.1135 L-methionine + 0.0079397 magnesium + 0.0079397 Mn2+ + 0.0079397 Menaquinone 8 + 0.0079397 NAD+ + 0.0079397 NADP+ + 0.0085871 phosphatidylethanolamine (dioctadecanoyl, n-C18:0) + 0.0085871 Phosphatidylethanolamine (14-methyl-hexadecanoyl, anteiso-C17) + 0.0085871 Phosphatidylethanolamine (15-methyl-hexadecanoyl, iso-C17) + 0.0085871 Phosphatidylglycerol (dioctadecanoyl, n-C18:0) + 0.0085871 Phosphatidylglycerol (14-methyl-hexadecanoyl, anteiso-C17) + 0.0085871 Phosphatidylglycerol (15-methyl-hexadecanoyl, iso-C17) + 0.17619 L-phenylalanine + 0.0079397 Protoheme + 0.16103 L-proline + Protein biosynthesis + 0.0079397 Putrescine + 0.0079397 Pyridoxal 5-phosphate + 0.0079397 Ubiquinone-8 + 0.0079397 Riboflavin + RNA transcription + 0.21675 L-serine + 0.0079397 Siroheme + 0.0079397 sulfate + 0.0079397 Spermidine + 0.0018061 Stearoyllipoteichoic acid (n=24), linked, unsubstituted + 0.0018061 Stearoyllipoteichoic acid (n=24), linked, N-acetyl-D-glucosamine + 0.0018061 Stearoyllipoteichoic acid (n=24), linked, D-alanine substituted + 0.0018061 Stearoyllipoteichoic acid (n=24), linked, glucose substituted + 0.0018061 minor teichoic acid (acetylgalactosamine glucose phosphate, n=30) + 0.0079397 5,6,7,8-Tetrahydrofolate + 0.0079397 Thiamine diphosphate + 0.18684 L-threonine + 0.054496 L-tryptophan + 0.11104 L-tyrosine + 0.0018061 Undecaprenyl diphosphate + 0.028225 UTP + 0.30772 L-valine + 0.0079397 Zinc => 0.0072242 Peptidoglycan polymer (n-1 subunits) + 41.257 ADP + 0.0079397 apoprotein + Produced biomass + 0.0079397 Cobinamide + 0.0079397 5,6-Dimethylbenzimidazole + 45.354 H2O + 41.2491 phosphate + 0.1849 Diphosphate | cytosol | - | - | -
Trimethylamine N-oxide reductase (demethylmenaquinol 8) | 2-Demethylmenaquinol 8 + H+ + Trimethylamine N-oxide => 2-Demethylmenaquinone 8 + H2O + trimethylamine | cytosol | 1.6.6.9 | - | -